Cardiolipin Biosynthesis CL(20:4(5Z,8Z,11Z,14Z)/22:5(7Z,10Z,13Z,16Z,19Z)/22:5(4Z,7Z,10Z,13Z,16Z)/18:0) (SMP0095240, PW096261)

Organism: Rattus norvegicus
Category: Metabolic

Reactions and transport
1. NADH + Dihydroxyacetone phosphate + Hydrogen Ion => NAD + Glycerol 3-phosphate; enzyme: Glycerol-3-phosphate dehydrogenase [NAD(+)], cytoplasmic (Gpd1l)
2. Arachidonyl-CoA + Glycerol 3-phosphate => Coenzyme A + LPA(20:4(5Z,8Z,11Z,14Z)/0:0); enzyme: Glycerol-3-phosphate acyltransferase 2, mitochondrial (Gpat2)
3. Clupanodonoyl-CoA + LPA(20:4(5Z,8Z,11Z,14Z)/0:0) => Coenzyme A + PA(20:4(5Z,8Z,11Z,14Z)/22:5(7Z,10Z,13Z,16Z,19Z)); enzyme: 1-acylglycerol-3-phosphate O-acyltransferase 1
4. Transport: PA(20:4(5Z,8Z,11Z,14Z)/22:5(7Z,10Z,13Z,16Z,19Z)) [Mitochondrial Outer Membrane] => PA(20:4(5Z,8Z,11Z,14Z)/22:5(7Z,10Z,13Z,16Z,19Z)) [Mitochondrial Inner Membrane]
5. Cytidine triphosphate + PA(20:4(5Z,8Z,11Z,14Z)/22:5(7Z,10Z,13Z,16Z,19Z)) => CDP-DG(20:4(5Z,8Z,11Z,14Z)/22:5(7Z,10Z,13Z,16Z,19Z)) + Pyrophosphate; enzyme: Phosphatidate cytidylyltransferase (Cds2); EC 2.7.7.41
6. CDP-DG(20:4(5Z,8Z,11Z,14Z)/22:5(7Z,10Z,13Z,16Z,19Z)) + Glycerol 3-phosphate => Cytidine monophosphate + PGP(20:4(5Z,8Z,11Z,14Z)/22:5(7Z,10Z,13Z,16Z,19Z)); enzyme: CDP-diacylglycerol--glycerol-3-phosphate 3-phosphatidyltransferase (Pgs1); EC 2.7.8.5
7. PGP(20:4(5Z,8Z,11Z,14Z)/22:5(7Z,10Z,13Z,16Z,19Z)) + Water => PG(20:4(5Z,8Z,11Z,14Z)/22:5(7Z,10Z,13Z,16Z,19Z)) + Phosphate; enzyme: Phosphatidylglycerophosphatase and protein-tyrosine phosphatase 1 (Ptpmt1)
8. PG(20:4(5Z,8Z,11Z,14Z)/22:5(7Z,10Z,13Z,16Z,19Z)) + CDP-DG(22:5(4Z,7Z,10Z,13Z,16Z)/18:0) => CL(20:4(5Z,8Z,11Z,14Z)/22:5(7Z,10Z,13Z,16Z,19Z)/22:5(4Z,7Z,10Z,13Z,16Z)/18:0) + Cytidine monophosphate; enzyme: Cardiolipin synthase (CMP-forming) (Crls1)

Linked pathways
Glycolysis via Dihydroxyacetone phosphate

Proteins
Phosphatidate cytidylyltransferase (Cds2, G3V8W2); Phosphatidylglycerophosphatase and protein-tyrosine phosphatase 1 (Ptpmt1, G3V7B6); CDP-diacylglycerol--glycerol-3-phosphate 3-phosphatidyltransferase (Pgs1, D4A5W8); Cardiolipin synthase (CMP-forming) (Crls1, Q5U2V5); Glycerol-3-phosphate dehydrogenase [NAD(+)] (Gpd1l, D3ZAP9); Glycerol-3-phosphate acyltransferase 2, mitochondrial (Gpat2, D3ZI76); 1-acylglycerol-3-phosphate O-acyltransferase 1

Metabolites
Arachidonyl-CoA; CDP-DG(20:4(5Z,8Z,11Z,14Z)/22:5(7Z,10Z,13Z,16Z,19Z)); CDP-DG(22:5(4Z,7Z,10Z,13Z,16Z)/18:0); CL(20:4(5Z,8Z,11Z,14Z)/22:5(7Z,10Z,13Z,16Z,19Z)/22:5(4Z,7Z,10Z,13Z,16Z)/18:0); Clupanodonoyl-CoA; Coenzyme A; Cytidine monophosphate; Cytidine triphosphate; Dihydroxyacetone phosphate; Glycerol 3-phosphate; Hydrogen Ion; LPA(20:4(5Z,8Z,11Z,14Z)/0:0); NAD; NADH; PA(20:4(5Z,8Z,11Z,14Z)/22:5(7Z,10Z,13Z,16Z,19Z)); PG(20:4(5Z,8Z,11Z,14Z)/22:5(7Z,10Z,13Z,16Z,19Z)); PGP(20:4(5Z,8Z,11Z,14Z)/22:5(7Z,10Z,13Z,16Z,19Z)); Phosphate; Pyrophosphate; Water

Description
Cardiolipin (CL) is an important component of the inner mitochondrial membrane where it constitutes about 20% of the total lipid composition. It is essential for the optimal function of numerous enzymes that are involved in mitochondrial energy metabolism (Wikipedia). Cardiolipin biosynthesis occurs mainly in the mitochondria, but there also exists an alternative synthesis route for CDP-diacylglycerol that takes place in the endoplasmic reticulum. This second route may supplement this pathway. All membrane-localized enzymes are coloured dark green in the image. First, dihydroxyacetone phosphate (or glycerone phosphate) from glycolysis is used by the cytosolic enzyme glycerol-3-phosphate dehydrogenase [NAD(+)] to synthesize sn-glycerol 3-phosphate. Second, the mitochondrial outer membrane enzyme glycerol-3-phosphate acyltransferase esterifies an acyl-group to the sn-1 position of sn-glycerol 3-phosphate to form 1-acyl-sn-glycerol 3-phosphate (lysophosphatidic acid or LPA). Third, the enzyme 1-acyl-sn-glycerol-3-phosphate acyltransferase converts LPA into phosphatidic acid (PA or 1,2-diacyl-sn-glycerol 3-phosphate) by esterifying an acyl-group to the sn-2 position of the glycerol backbone. PA is then transferred to the inner mitochondrial membrane to continue cardiolipin synthesis. Fourth, magnesium-dependent phosphatidate cytidylyltransferase catalyzes the conversion of PA into CDP-diacylglycerol. Fifth, CDP-diacylglycerol--glycerol-3-phosphate 3-phosphatidyltransferase synthesizes phosphatidylglycerophosphate (PGP). Sixth, phosphatidylglycerophosphatase and protein-tyrosine phosphatase dephosphorylates PGP to form phosphatidylglycerol (PG). Last, cardiolipin synthase catalyzes the synthesis of cardiolipin by transferring a phosphatidyl group from a second CDP-diacylglycerol to PG. It requires a divalent metal cation cofactor.